Path2Models BMID000000140603: D-Alanine metabolism
Organism: Synechococcus sp. (strain WH7803)
2 reactions and 2 genes.
The model assigns no subsystems; reactions are grouped by the KEGG pathway of their KEGG reaction, so a group may be only a fragment of its pathway. Arrows are two-way because the pipeline did not curate directions.

1. D-alanine:D-alanine ligase (ADP-forming) (MNXR614_i), EC 6.3.2.4
   H(+) + D-alanyl-D-alanine + ADP + phosphate <-> 2 D-alanine zwitterion + ATP  (intracellular)
   Genes: SynWH7803_1756

2. alanine racemase (MNXR626_i), EC 5.1.1.1
   D-alanine zwitterion <-> L-alanine zwitterion  (intracellular)
   Genes: SynWH7803_0403